Biotin biosynthesis in Zymomonas mobilis subsp. mobilis ZM4 = ATCC 31821
Subsystem of Zymomonas_mobilis_subsp._mobilis_ZM4_SEED_model (yw595/SEED), a genome-scale metabolic model of Zymomonas mobilis subsp. mobilis ZM4 = ATCC 31821. It holds 4 reactions and 5 genes.

1. 6-Carboxyhexanoyl-CoA:L-alanine C-carboxyhexanoyltransferase (rxn02297), EC 2.3.1.47
   L-Alanine + H+ + Pimeloyl-CoA => CoA + CO2 + 8-Amino-7-oxononanoate  (cytosol)
   Genes: (peg.1329) or (peg.465)

2. S-Adenosyl-L-methionine:8-amino-7-oxononanoate aminotransferase (rxn02312), EC 2.6.1.62
   S-Adenosyl-L-methionine + 8-Amino-7-oxononanoate <=> 7-8-Diaminononanoate + S-Adenosyl-4-methylthio-2-oxobutanoate  (cytosol)
   Genes: peg.1330

3. 7,8-Diaminononanoate:carbon-dioxide cyclo-ligase (rxn02277), EC 6.3.3.3
   ATP + CO2 + 7-8-Diaminononanoate => ADP + Phosphate + 3 H+ + Dethiobiotin  (cytosol)
   Genes: peg.1327

4. Biotin:CoA ligase (AMP-forming) (rxn00792), EC 6.2.1.11
   PPi + Biotinyl-5-AMP => ATP + H+ + BIOT  (cytosol)
   Genes: peg.1280

Genes: peg.1327, peg.1330, peg.1329, peg.465, peg.1280